Valine, leucine and isoleucine degradation in an organism or community that the file does not name
Subsystem of Model Exported from COBRA Toolbox (yms-xjtu/gsmmv1), a genome-scale metabolic model of an organism or community that the file does not name. It holds 17 reactions and 19 genes.

1. 3-Methylbutanoyl-CoA:(acceptor) 2,3-oxidoreductase, EC 1.3.8.4, 1.3.8.7
   FAD + Isovaleryl-CoA <=> FADH2 + Dimethylacryloyl-CoA  (cytosol)
   Genes: TX73_RS08290

2. 3-Methylcrotonoyl-CoA:carbon-dioxide ligase (ADP-forming), EC 6.4.1.4
   ATP + H2CO3 + Dimethylacryloyl-CoA => ADP + Phosphate + H+ + 3-Methylglutaconyl-CoA  (cytosol)
   Genes: TX73_RS13120 and TX73_RS13115

3. (S)-3-Hydroxy-3-methylglutaryl-CoA hydro-lyase (trans-3-methylglutaconyl-CoA-forming), EC 4.2.1.18
   HMG-CoA <=> H2O + 3-Methylglutaconyl-CoA  (cytosol)

4. 2-methylpropanoyl-CoA:(acceptor) 2,3-oxidoreductase, EC 1.3.8.7
   FAD + Isobutyryl-CoA => FADH2 + Methacrylyl-CoA  (cytosol)
   Genes: TX73_RS08290

5. (S)-3-Hydroxyisobutyryl-CoA hydro-lyase, EC 4.2.1.17
   H2O + Methacrylyl-CoA <=> (S)-3-Hydroxyisobutyryl-CoA  (cytosol)
   Genes: TX73_RS02165 or TX73_RS09315 or TX73_RS11975 or TX73_RS14325

6. (S)-3-Hydroxyisobutyryl-CoA hydrolase, EC 3.1.2.4
   H2O + (S)-3-Hydroxyisobutyryl-CoA => CoA + H+ + (2R)-3-hydroxy-2-methylpropanoate  (cytosol)
   Genes: TX73_RS17840

7. 3-Hydroxy-2-methylpropanoate:NAD+ oxidoreductase, EC 1.1.1.31
   NAD + (2R)-3-hydroxy-2-methylpropanoate => NADH + H+ + (2S)-2-methyl-3-oxopropanoate  (cytosol)
   Genes: TX73_RS17835

8. (S)-Methylmalonate semialdehyde:NAD+ oxidoreductase (CoA-propanoylating), EC 1.2.1.27
   NAD + CoA + (2S)-2-methyl-3-oxopropanoate => NADH + CO2 + Propionyl-CoA  (cytosol)
   Genes: TX73_RS17860

9. (S)-2-methylbutanoyl-CoA:acceptor 2,3-oxidoreductase, EC 1.3.8.7
   FAD + 2-Methylbutyryl-CoA => FADH2 + Tiglyl-CoA  (cytosol)
   Genes: TX73_RS08290

10. (2S,3S)-3-Hydroxy-2-methylbutanoyl-CoA hydro-liase, EC 4.2.1.17
   H2O + Tiglyl-CoA => 2-methyl-3-hydroxy-butyryl-CoA  (cytosol)
   Genes: TX73_RS02165 or TX73_RS09315 or TX73_RS11975 or TX73_RS14325

11. (2S,3S)-3-hydroxy-2-methylbutanoyl-CoA:NAD+ oxidoreductase, EC 1.1.1.35
   NAD + 2-methyl-3-hydroxy-butyryl-CoA <=> NADH + H+ + 2-Methylacetoacetyl-CoA  (cytosol)
   Genes: TX73_RS04220

12. acetyl-CoA:propanoyl-CoA 2-C-acetyltransferase, EC 2.3.1.9
   CoA + 2-Methylacetoacetyl-CoA => Acetyl-CoA + Propionyl-CoA  (cytosol)
   Genes: TX73_RS04215 or TX73_RS02750

13. (R)-Methylmalonyl-CoA CoA-carbonylmutase, EC 5.4.99.2
   L-methylmalonyl-CoA <=> Succinyl-CoA  (cytosol)
   Genes: TX73_RS09445 and TX73_RS09435

14. succinyl-CoA:acetoacetate CoA-transferase, EC 2.8.3.5
   Succinyl-CoA + Acetoacetate <=> Succinate + Acetoacetyl-CoA  (cytosol)
   Genes: TX73_RS21540 and TX73_RS21545

15. L-Leucine:2-oxoglutarate aminotransferase, EC 2.6.1.42
   2-Oxoglutarate + L-Leucine <=> L-Glutamate + 4MOP  (cytosol)
   Genes: TX73_RS22650 or TX73_RS23855

16. L-Valine:2-oxoglutarate aminotransferase, EC 2.6.1.42
   2-Oxoglutarate + L-Valine <=> L-Glutamate + 3-Methyl-2-oxobutanoate  (cytosol)
   Genes: TX73_RS22650 or TX73_RS23855

17. L-Isoleucine:2-oxoglutarate aminotransferase, EC 2.6.1.42
   L-Glutamate + 3MOP => 2-Oxoglutarate + L-Isoleucine  (cytosol)
   Genes: TX73_RS22650 or TX73_RS23855

Genes: TX73_RS08290, TX73_RS13120, TX73_RS13115, TX73_RS21540, TX73_RS21545, TX73_RS02165, TX73_RS09315, TX73_RS11975, TX73_RS14325, TX73_RS17840, TX73_RS04220, TX73_RS04215, TX73_RS02750, TX73_RS09445, TX73_RS09435, TX73_RS22650, TX73_RS23855, TX73_RS17860, TX73_RS17835